One subsystem of AGORA2 Escherichia coli KTE9, a genome-scale metabolic model of Escherichia coli KTE9, version 2.01: 1161 reactions (part 5 of 5).

940. Glucuronate transport in via proton symport SKF 104557 Carbamyl Glucuronide, periplasmatic
   H+ [periplasm] + SKF 104557 Carbamyl Glucuronide [periplasm] → H+ [cytosol] + SKF 104557 Carbamyl Glucuronide [cytosol]

941. beta-glucuronidase reaction product export SKF 104557  (N-Despropyl Ropinirole), periplasmatic
   SKF 104557 (N-Despropyl Ropinirole) [cytosol] → SKF 104557 (N-Despropyl Ropinirole) [periplasm]

942. SKF 104557  (N-Despropyl Ropinirole) diffusion extracellular to periplasm
   SKF 104557 (N-Despropyl Ropinirole) [extracellular space] ⇌ SKF 104557 (N-Despropyl Ropinirole) [periplasm]

943. SKF 96990 Glucuronide diffusion extracellular to periplasm
   SKF 96990 Glucuronide [extracellular space] ⇌ SKF 96990 Glucuronide [periplasm]

944. Glucuronate transport in via proton symport SKF 96990 Glucuronide, periplasmatic
   H+ [periplasm] + SKF 96990 Glucuronide [periplasm] → H+ [cytosol] + SKF 96990 Glucuronide [cytosol]

945. beta-glucuronidase reaction product export SKF 96990, periplasmatic
   SKF 96990 [cytosol] → SKF 96990 [periplasm]

946. SKF 96990 diffusion extracellular to periplasm
   SKF 96990 [extracellular space] ⇌ SKF 96990 [periplasm]

947. SKF 89124 Glucuronide diffusion extracellular to periplasm
   SKF 89124 Glucuronide [extracellular space] ⇌ SKF 89124 Glucuronide [periplasm]

948. Glucuronate transport in via proton symport SKF 89124 Glucuronide, periplasmatic
   H+ [periplasm] + SKF 89124 Glucuronide [periplasm] → H+ [cytosol] + SKF 89124 Glucuronide [cytosol]

949. beta-glucuronidase reaction product export Hydroxy Ropinirole, periplasmatic
   Hydroxy Ropinirole [cytosol] → Hydroxy Ropinirole [periplasm]

950. Hydroxy Ropinirole diffusion extracellular to periplasm
   Hydroxy Ropinirole [extracellular space] ⇌ Hydroxy Ropinirole [periplasm]

951. rosuvastatin-glucuronide diffusion extracellular to periplasm
   rosuvastatin-glucuronide [extracellular space] ⇌ rosuvastatin-glucuronide [periplasm]

952. Glucuronate transport in via proton symport rosuvastatin-glucuronide, periplasmatic
   H+ [periplasm] + rosuvastatin-glucuronide [periplasm] → H+ [cytosol] + rosuvastatin-glucuronide [cytosol]

953. beta-glucuronidase reaction product export rosuvastatin, periplasmatic
   rosuvastatin [cytosol] → rosuvastatin [periplasm]

954. rosuvastatin diffusion extracellular to periplasm
   rosuvastatin [extracellular space] ⇌ rosuvastatin [periplasm]

955. R-6-Hydroxywarfarin Glucuronate diffusion extracellular to periplasm
   R-6-Hydroxywarfarin Glucuronate [extracellular space] ⇌ R-6-Hydroxywarfarin Glucuronate [periplasm]

956. Glucuronate transport in via proton symport R-6-Hydroxywarfarin Glucuronate, periplasmatic
   R-6-Hydroxywarfarin Glucuronate [periplasm] + H+ [periplasm] → R-6-Hydroxywarfarin Glucuronate [cytosol] + H+ [cytosol]

957. beta-glucuronidase reaction product export R-6-Hydroxywarfarin, periplasmatic
   R-6-Hydroxywarfarin [cytosol] → R-6-Hydroxywarfarin [periplasm]

958. R-6-Hydroxywarfarin diffusion extracellular to periplasm
   R-6-Hydroxywarfarin [extracellular space] ⇌ R-6-Hydroxywarfarin [periplasm]

959. R-7-Hydroxy Warfarin Glucuronate diffusion extracellular to periplasm
   R-7-Hydroxy Warfarin Glucuronate [extracellular space] ⇌ R-7-Hydroxy Warfarin Glucuronate [periplasm]

960. Glucuronate transport in via proton symport R-7-Hydroxy Warfarin Glucuronate, periplasmatic
   R-7-Hydroxy Warfarin Glucuronate [periplasm] + H+ [periplasm] → R-7-Hydroxy Warfarin Glucuronate [cytosol] + H+ [cytosol]

961. beta-glucuronidase reaction product export R-7-Hydroxywarfarin, periplasmatic
   R-7-Hydroxywarfarin [cytosol] → R-7-Hydroxywarfarin [periplasm]

962. R-7-Hydroxywarfarin diffusion extracellular to periplasm
   R-7-Hydroxywarfarin [extracellular space] ⇌ R-7-Hydroxywarfarin [periplasm]

963. R-8-Hydroxywarfarin Glucuronate diffusion extracellular to periplasm
   R-8-Hydroxywarfarin Glucuronate [extracellular space] ⇌ R-8-Hydroxywarfarin Glucuronate [periplasm]

964. Glucuronate transport in via proton symport R-8-Hydroxywarfarin Glucuronate, periplasmatic
   R-8-Hydroxywarfarin Glucuronate [periplasm] + H+ [periplasm] → R-8-Hydroxywarfarin Glucuronate [cytosol] + H+ [cytosol]

965. beta-glucuronidase reaction product export R-8-Hydroxywarfarin, periplasmatic
   R-8-Hydroxywarfarin [cytosol] → R-8-Hydroxywarfarin [periplasm]

966. R-8-Hydroxywarfarin diffusion extracellular to periplasm
   R-8-Hydroxywarfarin [extracellular space] ⇌ R-8-Hydroxywarfarin [periplasm]

967. Salicin diffusion extracellular to periplasm
   Salicin [extracellular space] ⇌ Salicin [periplasm]

968. salicin transport via PEP:Pyr PTS, periplasmatic
   Phosphoenolpyruvate [cytosol] + Salicin [periplasm] → Pyruvate [cytosol] + Salicin 6-phosphate [cytosol]

969. D-glucitol diffusion extracellular to periplasm
   D-glucitol [extracellular space] ⇌ D-glucitol [periplasm]

970. D sorbitol transport via PEPPyr PTS, periplasmatic
   Phosphoenolpyruvate [cytosol] + D-glucitol [periplasm] → Pyruvate [cytosol] + D-Sorbitol 6-phosphate [cytosol]

971. beta-glucuronidase reaction product export Sb-611855 (Intermediate Of M3), periplasmatic
   Sb-611855 (Intermediate Of M3) [cytosol] → Sb-611855 (Intermediate Of M3) [periplasm]

972. Sb-611855 (Intermediate Of M3) diffusion extracellular to periplasm
   Sb-611855 (Intermediate Of M3) [extracellular space] ⇌ Sb-611855 (Intermediate Of M3) [periplasm]

973. beta-glucuronidase reaction product export Sb_Y (Intermediate Of M4), periplasmatic
   Sb_Y (Intermediate Of M4) [cytosol] → Sb_Y (Intermediate Of M4) [periplasm]

974. Sb_Y (Intermediate Of M4) diffusion extracellular to periplasm
   Sb_Y (Intermediate Of M4) [extracellular space] ⇌ Sb_Y (Intermediate Of M4) [periplasm]

975. SCH 488128 diffusion extracellular to periplasm
   SCH 488128 [extracellular space] ⇌ SCH 488128 [periplasm]

976. Glucuronate transport in via proton symport SCH 488128, periplasmatic
   H+ [periplasm] + SCH 488128 [periplasm] → H+ [cytosol] + SCH 488128 [cytosol]

977. SCH 57871 Glucuronide diffusion extracellular to periplasm
   SCH 57871 Glucuronide [extracellular space] ⇌ SCH 57871 Glucuronide [periplasm]

978. Glucuronate transport in via proton symport SCH 57871 Glucuronide, periplasmatic
   H+ [periplasm] + SCH 57871 Glucuronide [periplasm] → H+ [cytosol] + SCH 57871 Glucuronide [cytosol]

979. beta-glucuronidase reaction product export SCH 57871, periplasmatic
   SCH 57871 [cytosol] → SCH 57871 [periplasm]

980. SCH 57871 diffusion extracellular to periplasm
   SCH 57871 [extracellular space] ⇌ SCH 57871 [periplasm]

981. selenite diffusion extracellular to periplasm
   selenite [extracellular space] ⇌ selenite [periplasm]

982. selenate diffusion extracellular to periplasm
   selenate [extracellular space] ⇌ selenate [periplasm]

983. D-serine diffusion extracellular to periplasm
   D-serine [extracellular space] ⇌ D-serine [periplasm]

984. d_Serine transport via proton symport, periplasmatic
   H+ [periplasm] + D-serine [periplasm] ⇌ H+ [cytosol] + D-serine [cytosol]

985. L-serine diffusion extracellular to periplasm
   L-serine [extracellular space] ⇌ L-serine [periplasm]

986. Major Facilitator (Mfs) Tcdb:2.A.18.8.1, periplasmatic
   H+ [periplasm] + L-serine [periplasm] → H+ [cytosol] + L-serine [cytosol]

987. Major Facilitator (Mfs) Tcdb:2.A.1.44.1, periplasmatic
   L-serine [periplasm] ⇌ L-serine [cytosol]

988. Nw 1689 Acyl Glucuronide diffusion extracellular to periplasm
   Nw 1689 Acyl Glucuronide [extracellular space] ⇌ Nw 1689 Acyl Glucuronide [periplasm]

989. Glucuronate transport in via proton symport Nw 1689 Acyl Glucuronide, periplasmatic
   H+ [periplasm] + Nw 1689 Acyl Glucuronide [periplasm] → H+ [cytosol] + Nw 1689 Acyl Glucuronide [cytosol]

990. beta-glucuronidase reaction product export Nw 1689 (N-Dealkylated Safinamide), periplasmatic
   Nw 1689 (N-Dealkylated Safinamide) [cytosol] → Nw 1689 (N-Dealkylated Safinamide) [periplasm]

991. Nw 1689 (N-Dealkylated Safinamide) diffusion extracellular to periplasm
   Nw 1689 (N-Dealkylated Safinamide) [extracellular space] ⇌ Nw 1689 (N-Dealkylated Safinamide) [periplasm]

992. Sulfathiazole Glucuronide diffusion extracellular to periplasm
   Sulfathiazole Glucuronide [extracellular space] ⇌ Sulfathiazole Glucuronide [periplasm]

993. Glucuronate transport in via proton symport Sulfathiazole Glucuronide, periplasmatic
   H+ [periplasm] + Sulfathiazole Glucuronide [periplasm] → H+ [cytosol] + Sulfathiazole Glucuronide [cytosol]

994. beta-glucuronidase reaction product export Sulfathiazole, periplasmatic
   Sulfathiazole [cytosol] → Sulfathiazole [periplasm]

995. Sulfathiazole diffusion extracellular to periplasm
   Sulfathiazole [extracellular space] ⇌ Sulfathiazole [periplasm]

996. Siroheme diffusion extracellular to periplasm
   Siroheme [extracellular space] ⇌ Siroheme [periplasm]

997. Siroheme transport via ABC system, periplasmatic
   ATP [cytosol] + H2O [cytosol] + Siroheme [periplasm] → ADP [cytosol] + H+ [cytosol] + phosphate [cytosol] + Siroheme [cytosol]

998. simvastatin-acyl-glucuronide diffusion extracellular to periplasm
   simvastatin-acyl-glucuronide [extracellular space] ⇌ simvastatin-acyl-glucuronide [periplasm]

999. Glucuronate transport in via proton symport simvastatin-acyl-glucuronide, periplasmatic
   H+ [periplasm] + simvastatin-acyl-glucuronide [periplasm] → H+ [cytosol] + simvastatin-acyl-glucuronide [cytosol]

1000. 2-Sulfamoylacetylphenol Glucuronide diffusion extracellular to periplasm
   2-Sulfamoylacetylphenol Glucuronide [extracellular space] ⇌ 2-Sulfamoylacetylphenol Glucuronide [periplasm]

1001. Glucuronate transport in via proton symport 2-Sulfamoylacetylphenol Glucuronide, periplasmatic
   H+ [periplasm] + 2-Sulfamoylacetylphenol Glucuronide [periplasm] → H+ [cytosol] + 2-Sulfamoylacetylphenol Glucuronide [cytosol]

1002. beta-glucuronidase reaction product export 2-Sulfamoylacetylphenol, periplasmatic
   2-Sulfamoylacetylphenol [cytosol] → 2-Sulfamoylacetylphenol [periplasm]

1003. 2-Sulfamoylacetylphenol diffusion extracellular to periplasm
   2-Sulfamoylacetylphenol [extracellular space] ⇌ 2-Sulfamoylacetylphenol [periplasm]

1004. beta-glucuronidase reaction product export simvastatin dihydroxy acid form, periplasmatic
   simvastatin dihydroxy acid form [cytosol] → simvastatin dihydroxy acid form [periplasm]

1005. simvastatin dihydroxy acid form diffusion extracellular to periplasm
   simvastatin dihydroxy acid form [extracellular space] ⇌ simvastatin dihydroxy acid form [periplasm]

1006. SN38 glucuronide diffusion extracellular to periplasm
   SN38 glucuronide [extracellular space] ⇌ SN38 glucuronide [periplasm]

1007. Glucuronate transport in via proton symport SN38 glucuronide, periplasmatic
   H+ [periplasm] + SN38 glucuronide [periplasm] → H+ [cytosol] + SN38 glucuronide [cytosol]

1008. beta-glucuronidase reaction product export SN-38 (active metabolite of irinotecan), periplasmatic
   SN-38 [cytosol] → SN-38 [periplasm]

1009. SN-38 diffusion extracellular to periplasm
   SN-38 [extracellular space] ⇌ SN-38 [periplasm]

1010. sulfate diffusion extracellular to periplasm
   sulfate [extracellular space] ⇌ sulfate [periplasm]

1011. sulfate transport in via proton symport, periplasmatic
   H+ [periplasm] + sulfate [periplasm] ⇌ H+ [cytosol] + sulfate [cytosol]

1012. sulfate transport via ABC system, periplasmatic, EC 3.6.3.25
   ATP [cytosol] + H2O [cytosol] + sulfate [periplasm] → ADP [cytosol] + H+ [cytosol] + phosphate [cytosol] + sulfate [cytosol]

1013. Spermidine diffusion extracellular to periplasm
   Spermidine [extracellular space] ⇌ Spermidine [periplasm]

1014. spermidine transport via ABC system, periplasmatic, EC 3.6.3.31
   ATP [cytosol] + H2O [cytosol] + Spermidine [periplasm] → ADP [cytosol] + H+ [cytosol] + phosphate [cytosol] + Spermidine [cytosol]

1015. Sulfinpyrazone Glucuronide diffusion extracellular to periplasm
   Sulfinpyrazone Glucuronide [extracellular space] ⇌ Sulfinpyrazone Glucuronide [periplasm]

1016. Glucuronate transport in via proton symport Sulfinpyrazone Glucuronide, periplasmatic
   H+ [periplasm] + Sulfinpyrazone Glucuronide [periplasm] → H+ [cytosol] + Sulfinpyrazone Glucuronide [cytosol]

1017. Sulfinpyrazone Sulfone Glucuronide diffusion extracellular to periplasm
   Sulfinpyrazone Sulfone Glucuronide [extracellular space] ⇌ Sulfinpyrazone Sulfone Glucuronide [periplasm]

1018. Glucuronate transport in via proton symport Sulfinpyrazone Sulfone Glucuronide, periplasmatic
   H+ [periplasm] + Sulfinpyrazone Sulfone Glucuronide [periplasm] → H+ [cytosol] + Sulfinpyrazone Sulfone Glucuronide [cytosol]

1019. beta-glucuronidase reaction product export Sulfinpyrazone Sulfone, periplasmatic
   Sulfinpyrazone Sulfone [cytosol] → Sulfinpyrazone Sulfone [periplasm]

1020. Sulfinpyrazone Sulfone diffusion extracellular to periplasm
   Sulfinpyrazone Sulfone [extracellular space] ⇌ Sulfinpyrazone Sulfone [periplasm]

1021. beta-glucuronidase reaction product export Sulfinpyrazone, periplasmatic
   Sulfinpyrazone [cytosol] → Sulfinpyrazone [periplasm]

1022. Sulfinpyrazone diffusion extracellular to periplasm
   Sulfinpyrazone [extracellular space] ⇌ Sulfinpyrazone [periplasm]

1023. Sitagliptin M3 (Ether Glucuronide Conjugate Of A Hydroxylated Derivative) diffusion extracellular to periplasm
   Sitagliptin M3 (Ether Glucuronide Conjugate Of A Hydroxylated Derivative) [extracellular space] ⇌ Sitagliptin M3 (Ether Glucuronide Conjugate Of A Hydroxylated Derivative) [periplasm]

1024. Glucuronate transport in via proton symport Sitagliptin M3 (Ether Glucuronide Conjugate Of A Hydroxylated Derivative), periplasm... <Preview truncated at 128 characters>
   H+ [periplasm] + Sitagliptin M3 (Ether Glucuronide Conjugate Of A Hydroxylated Derivative) [periplasm] → H+ [cytosol] + Sitagliptin M3 (Ether Glucuronide Conjugate Of A Hydroxylated Derivative) [cytosol]

1025. Sitagliptin M4 (N-Carbomyl Glucuronide Conjugate) diffusion extracellular to periplasm
   Sitagliptin M4 (N-Carbomyl Glucuronide Conjugate) [extracellular space] ⇌ Sitagliptin M4 (N-Carbomyl Glucuronide Conjugate) [periplasm]

1026. Glucuronate transport in via proton symport Sitagliptin M4 (N-Carbomyl Glucuronide Conjugate), periplasmatic
   H+ [periplasm] + Sitagliptin M4 (N-Carbomyl Glucuronide Conjugate) [periplasm] → H+ [cytosol] + Sitagliptin M4 (N-Carbomyl Glucuronide Conjugate) [cytosol]

1027. beta-glucuronidase reaction product export Sitagliptin, periplasmatic
   Sitagliptin [cytosol] → Sitagliptin [periplasm]

1028. Sitagliptin diffusion extracellular to periplasm
   Sitagliptin [extracellular space] ⇌ Sitagliptin [periplasm]

1029. Stachyose diffusion extracellular to periplasm
   Stachyose [extracellular space] ⇌ Stachyose [periplasm]

1030. stachyose transport via ABC system (import), periplasmatic
   ATP [cytosol] + H2O [cytosol] + Stachyose [periplasm] → ADP [cytosol] + H+ [cytosol] + phosphate [cytosol] + Stachyose [cytosol]

1031. Sucrose diffusion extracellular to periplasm
   Sucrose [extracellular space] ⇌ Sucrose [periplasm]

1032. sucrose transport via PEP:Pyr PTS, periplasmatic
   Phosphoenolpyruvate [cytosol] + Sucrose [periplasm] → Pyruvate [cytosol] + Sucrose 6-phosphate [cytosol]

1033. sulfoacetate diffusion extracellular to periplasm
   sulfoacetate [extracellular space] ⇌ sulfoacetate [periplasm]

1034. sulfoacetate transport via ABC system, periplasmatic
   ATP [cytosol] + H2O [cytosol] + sulfoacetate [periplasm] → ADP [cytosol] + H+ [cytosol] + phosphate [cytosol] + sulfoacetate [cytosol]

1035. S-4-Hydroxywarfarin Glucuronate diffusion extracellular to periplasm
   S-4-Hydroxywarfarin Glucuronate [extracellular space] ⇌ S-4-Hydroxywarfarin Glucuronate [periplasm]

1036. Glucuronate transport in via proton symport S-4-Hydroxywarfarin Glucuronate, periplasmatic
   S-4-Hydroxywarfarin Glucuronate [periplasm] + H+ [periplasm] → S-4-Hydroxywarfarin Glucuronate [cytosol] + H+ [cytosol]

1037. beta-glucuronidase reaction product export S-4-Hydroxywarfarin, periplasmatic
   S-4-Hydroxywarfarin [cytosol] → S-4-Hydroxywarfarin [periplasm]

1038. S-4-Hydroxywarfarin diffusion extracellular to periplasm
   S-4-Hydroxywarfarin [extracellular space] ⇌ S-4-Hydroxywarfarin [periplasm]

1039. S-6-Hydroxywarfarin Glucuronate diffusion extracellular to periplasm
   S-6-Hydroxywarfarin Glucuronate [extracellular space] ⇌ S-6-Hydroxywarfarin Glucuronate [periplasm]

1040. Glucuronate transport in via proton symport S-6-Hydroxywarfarin Glucuronate, periplasmatic
   S-6-Hydroxywarfarin Glucuronate [periplasm] + H+ [periplasm] → S-6-Hydroxywarfarin Glucuronate [cytosol] + H+ [cytosol]

1041. beta-glucuronidase reaction product export S-6-Hydroxywarfarin, periplasmatic
   S-6-Hydroxywarfarin [cytosol] → S-6-Hydroxywarfarin [periplasm]

1042. S-6-Hydroxywarfarin diffusion extracellular to periplasm
   S-6-Hydroxywarfarin [extracellular space] ⇌ S-6-Hydroxywarfarin [periplasm]

1043. D-Tagaturonate diffusion extracellular to periplasm
   D-Tagaturonate [extracellular space] ⇌ D-Tagaturonate [periplasm]

1044. D-Tagaturonate transport via ABC system, periplasmatic
   ATP [cytosol] + H2O [cytosol] + D-Tagaturonate [periplasm] → ADP [cytosol] + H+ [cytosol] + phosphate [cytosol] + D-Tagaturonate [cytosol]

1045. N-(2-Methyl-3-Chlorophenyl)-Anthranilic Acid diffusion extracellular to periplasm
   N-(2-Methyl-3-Chlorophenyl)-Anthranilic Acid [extracellular space] ⇌ N-(2-Methyl-3-Chlorophenyl)-Anthranilic Acid [periplasm]

1046. Glucuronate transport in via proton symport N-(2-Methyl-3-Chlorophenyl)-Anthranilic Acid, periplasmatic
   H+ [periplasm] + N-(2-Methyl-3-Chlorophenyl)-Anthranilic Acid [periplasm] → H+ [cytosol] + N-(2-Methyl-3-Chlorophenyl)-Anthranilic Acid [cytosol]

1047. Taurine diffusion extracellular to periplasm
   Taurine [extracellular space] ⇌ Taurine [periplasm]

1048. taurine transport via ABC system, periplasmatic, EC 3.6.3.36
   ATP [cytosol] + H2O [cytosol] + Taurine [periplasm] → ADP [cytosol] + H+ [cytosol] + phosphate [cytosol] + Taurine [cytosol]

1049. Taurocholate diffusion extracellular to periplasm
   taurocholate [extracellular space] ⇌ taurocholate [periplasm]

1050. taurochenodeoxycholate diffusion extracellular to periplasm
   taurochenodeoxycholate [extracellular space] ⇌ taurochenodeoxycholate [periplasm]

1051. Taurodeoxycholic acid diffusion extracellular to periplasm
   Taurodeoxycholic acid [extracellular space] ⇌ Taurodeoxycholic acid [periplasm]

1052. Troglitazone Glucuronide diffusion extracellular to periplasm
   Troglitazone Glucuronide [extracellular space] ⇌ Troglitazone Glucuronide [periplasm]

1053. Glucuronate transport in via proton symport Troglitazone Glucuronide, periplasmatic
   H+ [periplasm] + Troglitazone Glucuronide [periplasm] → H+ [cytosol] + Troglitazone Glucuronide [cytosol]

1054. beta-glucuronidase reaction product export Troglitazone, periplasmatic
   Troglitazone [cytosol] → Troglitazone [periplasm]

1055. Troglitazone diffusion extracellular to periplasm
   Troglitazone [extracellular space] ⇌ Troglitazone [periplasm]

1056. Tetrahydrofolate secretion, periplasmatic
   5,6,7,8-Tetrahydrofolate [cytosol] → 5,6,7,8-Tetrahydrofolate [periplasm]

1057. 5,6,7,8-Tetrahydrofolate diffusion extracellular to periplasm
   5,6,7,8-Tetrahydrofolate [extracellular space] ⇌ 5,6,7,8-Tetrahydrofolate [periplasm]

1058. Thiamin diffusion extracellular to periplasm
   Thiamin [extracellular space] ⇌ Thiamin [periplasm]

1059. thiamine transport via ABC system, periplasmatic
   ATP [cytosol] + H2O [cytosol] + Thiamin [periplasm] → ADP [cytosol] + H+ [cytosol] + phosphate [cytosol] + Thiamin [cytosol]

1060. Thiamine export via diffusion, periplasmatic
   Thiamin [cytosol] → Thiamin [periplasm]

1061. L-threonine diffusion extracellular to periplasm
   L-threonine [extracellular space] ⇌ L-threonine [periplasm]

1062. L-threonine reversible transport via proton symport, periplasmatic
   H+ [periplasm] + L-threonine [periplasm] ⇌ H+ [cytosol] + L-threonine [cytosol]

1063. beta-glucuronidase reaction product export thiomethyl-sulphoxide-conjugate-acetaminophen, periplasmatic
   thiomethyl-sulphoxide-conjugate-acetaminophen [cytosol] → thiomethyl-sulphoxide-conjugate-acetaminophen [periplasm]

1064. thiomethyl-sulphoxide-conjugate-acetaminophen diffusion extracellular to periplasm
   thiomethyl-sulphoxide-conjugate-acetaminophen [extracellular space] ⇌ thiomethyl-sulphoxide-conjugate-acetaminophen [periplasm]

1065. Thymidine diffusion extracellular to periplasm
   Thymidine [extracellular space] ⇌ Thymidine [periplasm]

1066. Thymidine Transport in via Proton Symport Reversible, periplasmatic
   H+ [periplasm] + Thymidine [periplasm] ⇌ H+ [cytosol] + Thymidine [cytosol]

1067. Thymidine Transport in via Sodium Symport, periplasmatic
   Sodium [periplasm] + Thymidine [periplasm] → Sodium [cytosol] + Thymidine [cytosol]

1068. beta-glucuronidase reaction product export Tolfenamic Acid 1A, periplasmatic
   Tolfenamic Acid 1A [cytosol] → Tolfenamic Acid 1A [periplasm]

1069. Tolfenamic Acid 1A diffusion extracellular to periplasm
   Tolfenamic Acid 1A [extracellular space] ⇌ Tolfenamic Acid 1A [periplasm]

1070. beta-glucuronidase reaction product export Tolfenamic Acid 1B, periplasmatic
   Tolfenamic Acid 1B [cytosol] → Tolfenamic Acid 1B [periplasm]

1071. Tolfenamic Acid 1B diffusion extracellular to periplasm
   Tolfenamic Acid 1B [extracellular space] ⇌ Tolfenamic Acid 1B [periplasm]

1072. beta-glucuronidase reaction product export Tolfenamic Acid 1X, periplasmatic
   Tolfenamic Acid 1X [cytosol] → Tolfenamic Acid 1X [periplasm]

1073. Tolfenamic Acid 1X diffusion extracellular to periplasm
   Tolfenamic Acid 1X [extracellular space] ⇌ Tolfenamic Acid 1X [periplasm]

1074. beta-glucuronidase reaction product export Tolfenamic Acid 2A, periplasmatic
   Tolfenamic Acid 2A [cytosol] → Tolfenamic Acid 2A [periplasm]

1075. Tolfenamic Acid 2A diffusion extracellular to periplasm
   Tolfenamic Acid 2A [extracellular space] ⇌ Tolfenamic Acid 2A [periplasm]

1076. beta-glucuronidase reaction product export Tolfenamic Acid 2, periplasmatic
   Tolfenamic Acid 2 [cytosol] → Tolfenamic Acid 2 [periplasm]

1077. Tolfenamic Acid 2 diffusion extracellular to periplasm
   Tolfenamic Acid 2 [extracellular space] ⇌ Tolfenamic Acid 2 [periplasm]

1078. beta-glucuronidase reaction product export Tolfenamic Acid 3, periplasmatic
   Tolfenamic Acid 3 [cytosol] → Tolfenamic Acid 3 [periplasm]

1079. Tolfenamic Acid 3 diffusion extracellular to periplasm
   Tolfenamic Acid 3 [extracellular space] ⇌ Tolfenamic Acid 3 [periplasm]

1080. beta-glucuronidase reaction product export Tolfenamic Acid 4, periplasmatic
   Tolfenamic Acid 4 [cytosol] → Tolfenamic Acid 4 [periplasm]

1081. Tolfenamic Acid 4 diffusion extracellular to periplasm
   Tolfenamic Acid 4 [extracellular space] ⇌ Tolfenamic Acid 4 [periplasm]

1082. N-(2-Hydroxymethyl-3-Chlorophenyl)-Anthranilic Acid  diffusion extracellular to periplasm
   N-(2-Hydroxymethyl-3-Chlorophenyl)-Anthranilic Acid [extracellular space] ⇌ N-(2-Hydroxymethyl-3-Chlorophenyl)-Anthranilic Acid [periplasm]

1083. Glucuronate transport in via proton symport N-(2-Hydroxymethyl-3-Chlorophenyl)-Anthranilic Acid, periplasmatic
   H+ [periplasm] + N-(2-Hydroxymethyl-3-Chlorophenyl)-Anthranilic Acid [periplasm] → H+ [cytosol] + N-(2-Hydroxymethyl-3-Chlorophenyl)-Anthranilic Acid [cytosol]

1084. N-(2-Hydroxymethyl-3-Chloro-4-Hydroxyphenyl)-Anthranilic Acid  diffusion extracellular to periplasm
   N-(2-Hydroxymethyl-3-Chloro-4-Hydroxyphenyl)-Anthranilic Acid [extracellular space] ⇌ N-(2-Hydroxymethyl-3-Chloro-4-Hydroxyphenyl)-Anthranilic Acid [periplasm]

1085. Glucuronate transport in via proton symport N-(2-Hydroxymethyl-3-Chloro-4-Hydroxyphenyl)-Anthranilic Acid, periplasmatic
   H+ [periplasm] + N-(2-Hydroxymethyl-3-Chloro-4-Hydroxyphenyl)-Anthranilic Acid [periplasm] → H+ [cytosol] + N-(2-Hydroxymethyl-3-Chloro-4-Hydroxyphenyl)-Anthranilic Acid [cytosol]

1086. N-(2-Formyl-3-Chlorophenyl) Anthranilic Acid  diffusion extracellular to periplasm
   N-(2-Formyl-3-Chlorophenyl) Anthranilic Acid [extracellular space] ⇌ N-(2-Formyl-3-Chlorophenyl) Anthranilic Acid [periplasm]

1087. Glucuronate transport in via proton symport N-(2-Formyl-3-Chlorophenyl) Anthranilic Acid, periplasmatic
   H+ [periplasm] + N-(2-Formyl-3-Chlorophenyl) Anthranilic Acid [periplasm] → H+ [cytosol] + N-(2-Formyl-3-Chlorophenyl) Anthranilic Acid [cytosol]

1088. Tolfenamic Acid M4A diffusion extracellular to periplasm
   Tolfenamic Acid M4A [extracellular space] ⇌ Tolfenamic Acid M4A [periplasm]

1089. Glucuronate transport in via proton symport Tolfenamic Acid M4A, periplasmatic
   H+ [periplasm] + Tolfenamic Acid M4A [periplasm] → H+ [cytosol] + Tolfenamic Acid M4A [cytosol]

1090. N-(2-Methyl-3- Chloro-4-Hydroxyphenyl)-Anthranilic Acid  diffusion extracellular to periplasm
   N-(2-Methyl-3- Chloro-4-Hydroxyphenyl)-Anthranilic Acid [extracellular space] ⇌ N-(2-Methyl-3- Chloro-4-Hydroxyphenyl)-Anthranilic Acid [periplasm]

1091. Glucuronate transport in via proton symport N-(2-Methyl-3- Chloro-4-Hydroxyphenyl)-Anthranilic Acid, periplasmatic
   H+ [periplasm] + N-(2-Methyl-3- Chloro-4-Hydroxyphenyl)-Anthranilic Acid [periplasm] → H+ [cytosol] + N-(2-Methyl-3- Chloro-4-Hydroxyphenyl)-Anthranilic Acid [cytosol]

1092. Tolfenamic Acid M5A diffusion extracellular to periplasm
   Tolfenamic Acid M5A [extracellular space] ⇌ Tolfenamic Acid M5A [periplasm]

1093. Glucuronate transport in via proton symport Tolfenamic Acid M5A, periplasmatic
   H+ [periplasm] + Tolfenamic Acid M5A [periplasm] → H+ [cytosol] + Tolfenamic Acid M5A [cytosol]

1094. Tolfenamic Acid M5B diffusion extracellular to periplasm
   Tolfenamic Acid M5B [extracellular space] ⇌ Tolfenamic Acid M5B [periplasm]

1095. Glucuronate transport in via proton symport Tolfenamic Acid M5B, periplasmatic
   H+ [periplasm] + Tolfenamic Acid M5B [periplasm] → H+ [cytosol] + Tolfenamic Acid M5B [cytosol]

1096. N-(2-Methyl-3-Chloro-5-Hydroxyphenyl)-Anthranilic Acid  diffusion extracellular to periplasm
   N-(2-Methyl-3-Chloro-5-Hydroxyphenyl)-Anthranilic Acid [extracellular space] ⇌ N-(2-Methyl-3-Chloro-5-Hydroxyphenyl)-Anthranilic Acid [periplasm]

1097. Glucuronate transport in via proton symport N-(2-Methyl-3-Chloro-5-Hydroxyphenyl)-Anthranilic Acid, periplasmatic
   H+ [periplasm] + N-(2-Methyl-3-Chloro-5-Hydroxyphenyl)-Anthranilic Acid [periplasm] → H+ [cytosol] + N-(2-Methyl-3-Chloro-5-Hydroxyphenyl)-Anthranilic Acid [cytosol]

1098. beta-glucuronidase reaction product export N-(2-Methyl-3-Chloro-5-Hydroxyphenyl)-Anthranilic Acid, periplasmatic
   N-(2-Methyl-3-Chloro-5-Hydroxyphenyl)-Anthranilic Acid [cytosol] → N-(2-Methyl-3-Chloro-5-Hydroxyphenyl)-Anthranilic Acid [periplasm]

1099. N-(2-Carboxy-3-Chlorophenyl)-Anthranilic Acid  diffusion extracellular to periplasm
   N-(2-Carboxy-3-Chlorophenyl)-Anthranilic Acid [extracellular space] ⇌ N-(2-Carboxy-3-Chlorophenyl)-Anthranilic Acid [periplasm]

1100. Glucuronate transport in via proton symport N-(2-Carboxy-3-Chlorophenyl)-Anthranilic Acid, periplasmatic
   H+ [periplasm] + N-(2-Carboxy-3-Chlorophenyl)-Anthranilic Acid [periplasm] → H+ [cytosol] + N-(2-Carboxy-3-Chlorophenyl)-Anthranilic Acid [cytosol]

1101. N-(2-Methyl-3-Chloro-4-Metoxyphenyl)-Anthranilic Acid  diffusion extracellular to periplasm
   N-(2-Methyl-3-Chloro-4-Metoxyphenyl)-Anthranilic Acid [extracellular space] ⇌ N-(2-Methyl-3-Chloro-4-Metoxyphenyl)-Anthranilic Acid [periplasm]

1102. Glucuronate transport in via proton symport N-(2-Methyl-3-Chloro-4-Metoxyphenyl)-Anthranilic Acid, periplasmatic
   H+ [periplasm] + N-(2-Methyl-3-Chloro-4-Metoxyphenyl)-Anthranilic Acid [periplasm] → H+ [cytosol] + N-(2-Methyl-3-Chloro-4-Metoxyphenyl)-Anthranilic Acid [cytosol]

1103. beta-glucuronidase reaction product export Tolfenamic Acid, periplasmatic
   Tolfenamic Acid [cytosol] → Tolfenamic Acid [periplasm]

1104. Tolfenamic Acid diffusion extracellular to periplasm
   Tolfenamic Acid [extracellular space] ⇌ Tolfenamic Acid [periplasm]

1105. Telmisartan Glucuronide diffusion extracellular to periplasm
   Telmisartan Glucuronide [extracellular space] ⇌ Telmisartan Glucuronide [periplasm]

1106. Glucuronate transport in via proton symport Telmisartan Glucuronide, periplasmatic
   H+ [periplasm] + Telmisartan Glucuronide [periplasm] → H+ [cytosol] + Telmisartan Glucuronide [cytosol]

1107. beta-glucuronidase reaction product export Telmisartan, periplasmatic
   Telmisartan [cytosol] → Telmisartan [periplasm]

1108. Telmisartan diffusion extracellular to periplasm
   Telmisartan [extracellular space] ⇌ Telmisartan [periplasm]

1109. beta-glucuronidase reaction product export thiomethyl-conjugate-acetaminophen, periplasmatic
   thiomethyl-conjugate-acetaminophen [cytosol] → thiomethyl-conjugate-acetaminophen [periplasm]

1110. thiomethyl-conjugate-acetaminophen diffusion extracellular to periplasm
   thiomethyl-conjugate-acetaminophen [extracellular space] ⇌ thiomethyl-conjugate-acetaminophen [periplasm]

1111. Trimethylamine N-oxide diffusion extracellular to periplasm
   Trimethylamine N-oxide [extracellular space] ⇌ Trimethylamine N-oxide [periplasm]

1112. trimethylamine diffusion extracellular to periplasm
   trimethylamine [extracellular space] ⇌ trimethylamine [periplasm]

1113. Tolcapone N-Acetyl Amino Glucuronide diffusion extracellular to periplasm
   Tolcapone N-Acetyl Amino Glucuronide [extracellular space] ⇌ Tolcapone N-Acetyl Amino Glucuronide [periplasm]

1114. Glucuronate transport in via proton symport Tolcapone N-Acetyl Amino Glucuronide, periplasmatic
   H+ [periplasm] + Tolcapone N-Acetyl Amino Glucuronide [periplasm] → H+ [cytosol] + Tolcapone N-Acetyl Amino Glucuronide [cytosol]

1115. beta-glucuronidase reaction product export Tolcapone N-Acetyl Amino Metabolite, periplasmatic
   Tolcapone N-Acetyl Amino Metabolite [cytosol] → Tolcapone N-Acetyl Amino Metabolite [periplasm]

1116. Tolcapone N-Acetyl Amino Metabolite diffusion extracellular to periplasm
   Tolcapone N-Acetyl Amino Metabolite [extracellular space] ⇌ Tolcapone N-Acetyl Amino Metabolite [periplasm]

1117. Tolcapone Amine Glucuronide diffusion extracellular to periplasm
   Tolcapone Amine Glucuronide [extracellular space] ⇌ Tolcapone Amine Glucuronide [periplasm]

1118. Glucuronate transport in via proton symport Tolcapone Amine Glucuronide, periplasmatic
   H+ [periplasm] + Tolcapone Amine Glucuronide [periplasm] → H+ [cytosol] + Tolcapone Amine Glucuronide [cytosol]

1119. beta-glucuronidase reaction product export Tolcapone Amine Derivative, periplasmatic
   Tolcapone Amine Derivative [cytosol] → Tolcapone Amine Derivative [periplasm]

1120. Tolcapone Amine Derivative diffusion extracellular to periplasm
   Tolcapone Amine Derivative [extracellular space] ⇌ Tolcapone Amine Derivative [periplasm]

1121. Tolcapone 3-Beta-D-Glucuronide diffusion extracellular to periplasm
   Tolcapone 3-Beta-D-Glucuronide [extracellular space] ⇌ Tolcapone 3-Beta-D-Glucuronide [periplasm]

1122. Glucuronate transport in via proton symport Tolcapone 3-Beta-D-Glucuronide, periplasmatic
   H+ [periplasm] + Tolcapone 3-Beta-D-Glucuronide [periplasm] → H+ [cytosol] + Tolcapone 3-Beta-D-Glucuronide [cytosol]

1123. beta-glucuronidase reaction product export Tolcapone?Ñ?è, periplasmatic
   Tolcapone [cytosol] → Tolcapone [periplasm]

1124. Tolcapone?Ñ?è diffusion extracellular to periplasm
   Tolcapone [extracellular space] ⇌ Tolcapone [periplasm]

1125. beta-glucuronidase reaction product export Tempol Hydroxylamine, periplasmatic
   Tempol Hydroxylamine [cytosol] → Tempol Hydroxylamine [periplasm]

1126. Tempol Hydroxylamine diffusion extracellular to periplasm
   Tempol Hydroxylamine [extracellular space] ⇌ Tempol Hydroxylamine [periplasm]

1127. Tempol 1-O-Glucuronide And 4-O-Glucoside diffusion extracellular to periplasm
   Tempol 1-O-Glucuronide And 4-O-Glucoside [extracellular space] ⇌ Tempol 1-O-Glucuronide And 4-O-Glucoside [periplasm]

1128. Glucuronate transport in via proton symport Tempol 1-O-Glucuronide And 4-O-Glucoside, periplasmatic
   H+ [periplasm] + Tempol 1-O-Glucuronide And 4-O-Glucoside [periplasm] → H+ [cytosol] + Tempol 1-O-Glucuronide And 4-O-Glucoside [cytosol]

1129. Tempol 4-O-Glucuronide diffusion extracellular to periplasm
   Tempol 4-O-Glucuronide [extracellular space] ⇌ Tempol 4-O-Glucuronide [periplasm]

1130. Glucuronate transport in via proton symport Tempol 4-O-Glucuronide, periplasmatic
   H+ [periplasm] + Tempol 4-O-Glucuronide [periplasm] → H+ [cytosol] + Tempol 4-O-Glucuronide [cytosol]

1131. beta-glucuronidase reaction product export Tempol 4-O-Glucoside, periplasmatic
   Tempol 4-O-Glucoside [cytosol] → Tempol 4-O-Glucoside [periplasm]

1132. Tempol 4-O-Glucoside diffusion extracellular to periplasm
   Tempol 4-O-Glucoside [extracellular space] ⇌ Tempol 4-O-Glucoside [periplasm]

1133. Trehalose diffusion extracellular to periplasm
   Trehalose [extracellular space] ⇌ Trehalose [periplasm]

1134. trehalose transport via PEP:Pyr PTS, periplasmatic, EC 2.7.1.69
   Phosphoenolpyruvate [cytosol] + Trehalose [periplasm] → Pyruvate [cytosol] + alpha,alpha-Trehalose 6-phosphate [cytosol]

1135. L-tryptophan diffusion extracellular to periplasm
   L-tryptophan [extracellular space] ⇌ L-tryptophan [periplasm]

1136. L-tryptophan reversible transport via proton symport, periplasmatic
   H+ [periplasm] + L-tryptophan [periplasm] ⇌ H+ [cytosol] + L-tryptophan [cytosol]

1137. thiomethyl-sulphoxide-acetaminophen-glucuronide diffusion extracellular to periplasm
   thiomethyl-sulphoxide-acetaminophen-glucuronide [extracellular space] ⇌ thiomethyl-sulphoxide-acetaminophen-glucuronide [periplasm]

1138. Glucuronate transport in via proton symport thiomethyl-sulphoxide-acetaminophen-glucuronide, periplasmatic
   H+ [periplasm] + thiomethyl-sulphoxide-acetaminophen-glucuronide [periplasm] → H+ [cytosol] + thiomethyl-sulphoxide-acetaminophen-glucuronide [cytosol]

1139. thiosulfate(2-) diffusion extracellular to periplasm
   thiosulfate(2-) [extracellular space] ⇌ thiosulfate(2-) [periplasm]

1140. thiosulfate transport via ABC system, periplasmatic, EC 3.6.3.25
   ATP [cytosol] + H2O [cytosol] + thiosulfate(2-) [periplasm] → ADP [cytosol] + H+ [cytosol] + phosphate [cytosol] + thiosulfate(2-) [cytosol]

1141. tetradecanoate (n-C14:0) diffusion extracellular to periplasm
   tetradecanoate (n-C14:0) [extracellular space] ⇌ tetradecanoate (n-C14:0) [periplasm]

1142. Tetradecanoate transport via proton symport, periplasmatic
   H+ [periplasm] + tetradecanoate (n-C14:0) [periplasm] → H+ [cytosol] + tetradecanoate (n-C14:0) [cytosol]

1143. L-tyrosine diffusion extracellular to periplasm
   L-tyrosine [extracellular space] ⇌ L-tyrosine [periplasm]

1144. L-tyrosine reversible transport via proton symport, periplasmatic
   H+ [periplasm] + L-tyrosine [periplasm] ⇌ H+ [cytosol] + L-tyrosine [cytosol]

1145. uracil diffusion extracellular to periplasm
   uracil [extracellular space] ⇌ uracil [periplasm]

1146. uracil transport in via proton symport, periplasmatic
   H+ [periplasm] + uracil [periplasm] → H+ [cytosol] + uracil [cytosol]

1147. Uridine diffusion extracellular to periplasm
   Uridine [extracellular space] ⇌ Uridine [periplasm]

1148. Uridine Transport in via Proton Symport Reversible, periplasmatic
   H+ [periplasm] + Uridine [periplasm] ⇌ H+ [cytosol] + Uridine [cytosol]

1149. Uridine Transport in via Sodium Symport, periplasmatic
   Sodium [periplasm] + Uridine [periplasm] → Sodium [cytosol] + Uridine [cytosol]

1150. L-valine diffusion extracellular to periplasm
   L-valine [extracellular space] ⇌ L-valine [periplasm]

1151. L-valine transport via ABC system, periplasmatic
   ATP [cytosol] + H2O [cytosol] + L-valine [periplasm] → ADP [cytosol] + H+ [cytosol] + phosphate [cytosol] + L-valine [cytosol]

1152. L-valine reversible transport via proton symport, periplasmatic
   H+ [periplasm] + L-valine [periplasm] ⇌ H+ [cytosol] + L-valine [cytosol]

1153. Xanthine diffusion extracellular to periplasm
   Xanthine [extracellular space] ⇌ Xanthine [periplasm]

1154. xanthine transport in via proton symport, periplasmatic
   H+ [periplasm] + Xanthine [periplasm] → H+ [cytosol] + Xanthine [cytosol]

1155. xanthosine diffusion extracellular to periplasm
   xanthosine [extracellular space] ⇌ xanthosine [periplasm]

1156. Xanthosine transport via proton symport (periplasm), periplasmatic
   H+ [periplasm] + xanthosine [periplasm] ⇌ H+ [cytosol] + xanthosine [cytosol]

1157. aldehydo-D-xylose diffusion extracellular to periplasm
   aldehydo-D-xylose [extracellular space] ⇌ aldehydo-D-xylose [periplasm]

1158. D-xylose transport via ABC system, periplasmatic
   ATP [cytosol] + H2O [cytosol] + aldehydo-D-xylose [periplasm] → ADP [cytosol] + H+ [cytosol] + phosphate [cytosol] + aldehydo-D-xylose [cytosol]

1159. D-Xylose Reversible Transport, periplasmatic
   aldehydo-D-xylose [periplasm] ⇌ aldehydo-D-xylose [cytosol]

1160. Zinc diffusion extracellular to periplasm
   Zinc [extracellular space] ⇌ Zinc [periplasm]

1161. zinc transport via ABC system, periplasmatic, EC 3.6.3.5
   ATP [cytosol] + H2O [cytosol] + Zinc [periplasm] → ADP [cytosol] + H+ [cytosol] + phosphate [cytosol] + Zinc [cytosol]

Subsystem: Transport, periplasmatic